One subsystem of ecModel (SysBioChalmers/EnzymeConstrained_humanModels), a genome-scale metabolic model of Homo sapiens: 38 reactions and 5 genes.

1. (arm)
   H+ + myristoyl-CoA + NADPH + O2 => pmet_HMR_2281  (cytosol)
   Genes: SCD or SCD5

2. (No1)
   pmet_HMR_2281 [cytosol] + 0.00079365 prot_O00767 [extracellular] => (9E)-tetradecenoyl-CoA [cytosol] + 2 H2O [cytosol] + NADP+ [cytosol]
   Genes: SCD

3. (No2)
   pmet_HMR_2281 [cytosol] + 0.00079365 prot_Q86SK9 [extracellular] => (9E)-tetradecenoyl-CoA [cytosol] + 2 H2O [cytosol] + NADP+ [cytosol]
   Genes: SCD5

4. (arm)
   H+ + myristoyl-CoA + NADPH + O2 => pmet_HMR_2282  (cytosol)
   Genes: SCD or SCD5

5. (No1)
   0.00079365 prot_O00767 [extracellular] + pmet_HMR_2282 [cytosol] => (7Z)-tetradecenoyl-CoA [cytosol] + 2 H2O [cytosol] + NADP+ [cytosol]
   Genes: SCD

6. (No2)
   0.00079365 prot_Q86SK9 [extracellular] + pmet_HMR_2282 [cytosol] => (7Z)-tetradecenoyl-CoA [cytosol] + 2 H2O [cytosol] + NADP+ [cytosol]
   Genes: SCD5

7. (arm)
   H+ + myristoyl-CoA + NADPH + O2 => pmet_HMR_2284  (cytosol)
   Genes: SCD or SCD5

8. (No1)
   0.00079365 prot_O00767 [extracellular] + pmet_HMR_2284 [cytosol] => 5-tetradecenoyl-CoA [cytosol] + 2 H2O [cytosol] + NADP+ [cytosol]
   Genes: SCD

9. (No2)
   0.00079365 prot_Q86SK9 [extracellular] + pmet_HMR_2284 [cytosol] => 5-tetradecenoyl-CoA [cytosol] + 2 H2O [cytosol] + NADP+ [cytosol]
   Genes: SCD5

10. (arm)
   H+ + NADPH + O2 + palmitoyl-CoA => pmet_HMR_2286  (cytosol)
   Genes: SCD or SCD5

11. (No1)
   0.00079365 prot_O00767 [extracellular] + pmet_HMR_2286 [cytosol] => 2 H2O [cytosol] + NADP+ [cytosol] + palmitoleoyl-CoA [cytosol]
   Genes: SCD

12. (No2)
   0.00079365 prot_Q86SK9 [extracellular] + pmet_HMR_2286 [cytosol] => 2 H2O [cytosol] + NADP+ [cytosol] + palmitoleoyl-CoA [cytosol]
   Genes: SCD5

13. (arm)
   H+ + NADPH + O2 + palmitoyl-CoA => pmet_HMR_2287  (cytosol)
   Genes: SCD or SCD5

14. (No1)
   0.00079365 prot_O00767 [extracellular] + pmet_HMR_2287 [cytosol] => 7-hexadecenoyl-CoA [cytosol] + 2 H2O [cytosol] + NADP+ [cytosol]
   Genes: SCD

15. (No2)
   0.00079365 prot_Q86SK9 [extracellular] + pmet_HMR_2287 [cytosol] => 7-hexadecenoyl-CoA [cytosol] + 2 H2O [cytosol] + NADP+ [cytosol]
   Genes: SCD5

16. (arm)
   H+ + NADPH + O2 + stearoyl-CoA => pmet_HMR_2292  (cytosol)
   Genes: SCD or SCD5

17. (No1)
   0.00079365 prot_O00767 [extracellular] + pmet_HMR_2292 [cytosol] => (13Z)-octadecenoyl-CoA [cytosol] + 2 H2O [cytosol] + NADP+ [cytosol]
   Genes: SCD

18. (No2)
   0.00079365 prot_Q86SK9 [extracellular] + pmet_HMR_2292 [cytosol] => (13Z)-octadecenoyl-CoA [cytosol] + 2 H2O [cytosol] + NADP+ [cytosol]
   Genes: SCD5

19. (arm)
   H+ + NADPH + O2 + stearoyl-CoA => pmet_HMR_2293  (cytosol)
   Genes: SCD or SCD5

20. (No1)
   0.00079365 prot_O00767 [extracellular] + pmet_HMR_2293 [cytosol] => cis-vaccenoyl-CoA [cytosol] + 2 H2O [cytosol] + NADP+ [cytosol]
   Genes: SCD

21. (No2)
   0.00079365 prot_Q86SK9 [extracellular] + pmet_HMR_2293 [cytosol] => cis-vaccenoyl-CoA [cytosol] + 2 H2O [cytosol] + NADP+ [cytosol]
   Genes: SCD5

22. (arm)
   H+ + NADPH + O2 + stearoyl-CoA => pmet_HMR_2294  (cytosol)
   Genes: SCD or SCD5

23. (No1)
   0.00079365 prot_O00767 [extracellular] + pmet_HMR_2294 [cytosol] => 2 H2O [cytosol] + NADP+ [cytosol] + oleoyl-CoA [cytosol]
   Genes: SCD

24. (arm)
   H+ + NADPH + O2 + oleoyl-CoA => pmet_HMR_2359  (cytosol)
   Genes: FADS2 or FADS1 or FADS3

25. (No1)
   pmet_HMR_2359 [cytosol] + 0.0073409 prot_O95864 [extracellular] => (6Z,9Z)-octadecadienoyl-CoA [cytosol] + 2 H2O [cytosol] + NADP+ [cytosol]
   Genes: FADS2

26. (No2)
   pmet_HMR_2359 [cytosol] + 0.00079365 prot_O60427 [extracellular] => (6Z,9Z)-octadecadienoyl-CoA [cytosol] + 2 H2O [cytosol] + NADP+ [cytosol]
   Genes: FADS1

27. (No3)
   pmet_HMR_2359 [cytosol] + 0.00079365 prot_Q9Y5Q0 [extracellular] => (6Z,9Z)-octadecadienoyl-CoA [cytosol] + 2 H2O [cytosol] + NADP+ [cytosol]
   Genes: FADS3

28. (No2)
   0.00079365 prot_Q86SK9 [extracellular] + pmet_HMR_2294 [cytosol] => 2 H2O [cytosol] + NADP+ [cytosol] + oleoyl-CoA [cytosol]
   Genes: SCD5

29. (arm)
   H+ + NADPH + O2 + stearoyl-CoA => pmet_HMR_2295  (cytosol)
   Genes: SCD or SCD5

30. (No1)
   0.00079365 prot_O00767 [extracellular] + pmet_HMR_2295 [cytosol] => (9E)-octadecenoyl-CoA [cytosol] + 2 H2O [cytosol] + NADP+ [cytosol]
   Genes: SCD

31. (No2)
   0.00079365 prot_Q86SK9 [extracellular] + pmet_HMR_2295 [cytosol] => (9E)-octadecenoyl-CoA [cytosol] + 2 H2O [cytosol] + NADP+ [cytosol]
   Genes: SCD5

32. (arm)
   H+ + NADPH + O2 + stearoyl-CoA => pmet_HMR_2296  (cytosol)
   Genes: SCD or SCD5

33. (No1)
   0.00079365 prot_O00767 [extracellular] + pmet_HMR_2296 [cytosol] => (7Z)-octadecenoyl-CoA [cytosol] + 2 H2O [cytosol] + NADP+ [cytosol]
   Genes: SCD

34. (No2)
   0.00079365 prot_Q86SK9 [extracellular] + pmet_HMR_2296 [cytosol] => (7Z)-octadecenoyl-CoA [cytosol] + 2 H2O [cytosol] + NADP+ [cytosol]
   Genes: SCD5

35. (arm)
   (8Z,11Z)-eicosadienoyl-CoA + H+ + NADPH + O2 => pmet_HMR_2365  (cytosol)
   Genes: FADS2 or FADS1 or FADS3

36. (No1)
   0.0073409 prot_O95864 [extracellular] + pmet_HMR_2365 [cytosol] => (5Z,8Z,11Z)-eicosatrienoyl-CoA [cytosol] + 2 H2O [cytosol] + NADP+ [cytosol]
   Genes: FADS2

37. (No2)
   0.00079365 prot_O60427 [extracellular] + pmet_HMR_2365 [cytosol] => (5Z,8Z,11Z)-eicosatrienoyl-CoA [cytosol] + 2 H2O [cytosol] + NADP+ [cytosol]
   Genes: FADS1

38. (No3)
   0.00079365 prot_Q9Y5Q0 [extracellular] + pmet_HMR_2365 [cytosol] => (5Z,8Z,11Z)-eicosatrienoyl-CoA [cytosol] + 2 H2O [cytosol] + NADP+ [cytosol]
   Genes: FADS3

Genes: SCD, SCD5, FADS2, FADS1, FADS3

Subsystem: Fatty acid desaturation (even-chain)